Prokaryote_Universal (emmamglass/reconstructor): heme degradation V
Organism: an organism or community that the file does not name
3 reactions.
The model file names no subsystems; reactions are grouped by the subsystem or pathway that their identifiers have in BiGG, VMH, KEGG or MetaCyc, so a group may be only a fragment of its pathway.

reaction | equation | compartment | EC | gene rule | PMID
rxn41383_c | 2 S-Adenosyl-L-methionine + Heme + 6 H+ + 2 Reduced-flavodoxins <-> S-Adenosyl-homocysteine + L-Methionine + 5'-Deoxyadenosine + Fe2+ + 2 Oxidized-flavodoxins + (4Z,10Z,14E)-8,12-bis(2-carboxyethyl)-3,7,13,18-tetramethyl-1,2,17-trivinyl-23,24-dihydrobilin | cytosol | 2.1.1.342 | - | -
rxn44118_c | NADP + delta-anaerubin <-> NADPH + H+ + (4Z,10Z,14E)-8,12-bis(2-carboxyethyl)-3,7,13,18-tetramethyl-1,2,17-trivinyl-23,24-dihydrobilin | cytosol | 1.3.1.M12 | - | -
rxn48412_c | NADP + beta-anaerubin <-> NADPH + H+ + (4Z,10Z,14E)-8,12-bis(2-carboxyethyl)-3,7,13,18-tetramethyl-1,2,17-trivinyl-23,24-dihydrobilin | cytosol | - | - | -